One subsystem of KBase model GCF_001908775.1, a genome-scale metabolic model of Xanthomonas hortorum pv. gardneri: 10 reactions and 8 genes.
The model file names no subsystems; reactions are grouped by the subsystem or pathway that their identifiers have in BiGG, VMH, KEGG or MetaCyc, so a group may be only a fragment of its pathway.

1. (S)-2-Aceto-2-hydroxybutanoate:NADP+ oxidoreductase (isomerizing), EC 1.1.1.86, 5.4.99.3
   2-Aceto-2-hydroxybutanoate ⇌ (R)-3-Hydroxy-3-methyl-2-oxopentanoate  (cytosol)
   Genes: BI317_RS19370

2. (R)-2,3-Dihydroxy-3-methylpentanoate:NADP+ oxidoreductase (isomerizing), EC 1.1.1.86
   NADP + 2,3-Dihydroxy-3-methylvalerate ⇌ NADPH + H+ + (R)-3-Hydroxy-3-methyl-2-oxopentanoate  (cytosol)
   Genes: BI317_RS19370

3. L-Valine:pyruvate aminotransferase, EC 2.6.1.66
   Pyruvate + L-Valine ⇌ L-Alanine + 3-Methyl-2-oxobutanoate  (cytosol)
   Genes: BI317_RS20340

4. acetyl-CoA:3-methyl-2-oxobutanoate C-acetyltransferase (thioester-hydrolysing, carboxymethyl-forming), EC 2.3.3.13, 4.1.3.12
   H2O + Acetyl-CoA + 3-Methyl-2-oxobutanoate → CoA + H+ + 2-Isopropylmalate  (cytosol)
   Genes: BI317_RS19390

5. 2-Isopropylmalate hydro-lyase, EC 4.2.1.33
   2-Isopropylmalate ⇌ H2O + 2-Isopropylmaleate  (cytosol)
   Genes: BI317_RS19405 or BI317_RS19410 or (BI317_RS19405 and BI317_RS19410)

6. 3-Isopropylmalate hydro-lyase, EC 4.2.1.33
   3-Isopropylmalate ⇌ H2O + 2-Isopropylmaleate  (cytosol)
   Genes: BI317_RS19405 or BI317_RS19410 or (BI317_RS19405 and BI317_RS19410)

7. 3-Isopropylmalate:NAD+ oxidoreductase, EC 1.1.1.85
   NAD + 3-Isopropylmalate ⇌ NADH + H+ + 2-isopropyl-3-oxosuccinate  (cytosol)
   Genes: BI317_RS19395

8. L-Isoleucine:NAD+ oxidoreductase(deaminating), EC 1.4.1.9
   H2O + NAD + L-Isoleucine ⇌ NADH + NH3 + H+ + 3MOP  (cytosol)
   Genes: BI317_RS07905

9. (R)-2,3-Dihydroxy-3-methylpentanoate hydro-lyase, EC 4.2.1.9
   2,3-Dihydroxy-3-methylvalerate → H2O + 3MOP  (cytosol)
   Genes: BI317_RS22155

10. (R)-2,3-Dihydroxy-3-methylbutanoate:NADP+ oxidoreductase (isomerizing), EC 1.1.1.86
   NADP + 2,3-Dihydroxy-isovalerate ⇌ NADPH + H+ + 2-Oxo-3-hydroxyisovalerate  (cytosol)
   Genes: BI317_RS19370

Subsystem: Valine, leucine and isoleucine biosynthesis